tarmodel_candida (hongzhonglu/AlphaGEM): Chloroalkane and chloroalkene degradation
Organism: an organism or community that the file does not name
4 reactions and 2 genes.
The model file names no subsystems; reactions are grouped by the subsystem or pathway that their identifiers have in BiGG, VMH, KEGG or MetaCyc, so a group may be only a fragment of its pathway.

- H2O + trans-3-Chloroallyl aldehyde + NAD ⇌ trans-3-Chloroacrylic acid + 2 H+ + NADH in the cytosol. Fatty aldehyde dehydrogenase HFD1 (EC 1.2.1.3), encoded by Q5AH20 or A0A1D8PC76. added after new annotation (PR #142) | model.S(942,3664) curated (PR #222) | model.S(947,3664) curated (PR #222)
- H2O + NAD + cis-3-Chloroallyl aldehyde ⇌ 2 H+ + cis-3-Chloroacrylic acid + NADH in the cytosol. Fatty aldehyde dehydrogenase HFD1 (EC 1.2.1.3), encoded by Q5AH20 or A0A1D8PC76. added after new annotation (PR #142) | model.S(942,3665) curated (PR #222) | model.S(947,3665) curated (PR #222)
- H2O + Chloroacetaldehyde + NAD ⇌ 2 H+ + Chloroacetic acid + NADH in the cytosol. Chloroacetaldehyde:NAD+ oxidoreductase (EC 1.2.1.3), encoded by Q5AH20 or A0A1D8PC76. added after new annotation (PR #142) | model.S(601,3666) curated (PR #222)
- H+ + 3-oxopropanoate → acetaldehyde + CO2 in the cytosol. 3-oxopropanoate carboxy-lyase (EC 4.1.1.-, 4.2.1.155), no gene assigned. metabolites observed in metabolomics data (PR #156)